MEint2538 (celawson87/reverseEcology): genome-scale metabolic model of an organism or community that the file does not name
File MEint2538.xml in the GitHub repository celawson87/reverseEcology.

The model has 485 reactions, 623 metabolites and 225 genes. Metabolites by compartment: cytosol 623.
The model file names no subsystems; reactions are grouped by the subsystem or pathway that their identifiers have in BiGG, VMH, KEGG or MetaCyc, so a group may be only a fragment of its pathway.

Subsystems (reactions, genes):
- Reactions with no subsystem: 211, 53
- Purine metabolism: 25, 18
- Fatty acid biosynthesis: 23, 9
- Pyrimidine metabolism: 23, 17
- Glycine, serine and threonine metabolism: 17, 18
- Phenylalanine, tyrosine and tryptophan biosynthesis: 14, 13
- Arginine and proline metabolism: 11, 10
- Folate biosynthesis: 10, 6
- Cysteine and methionine metabolism: 9, 7
- Histidine metabolism: 9, 9
- Alanine, aspartate and glutamate metabolism: 8, 9
- Riboflavin metabolism: 8, 5
- Pentose phosphate pathway: 8, 8
- Pantothenate and CoA biosynthesis: 8, 5
- Citrate cycle (TCA cycle): 7, 6
- Glycolysis / Gluconeogenesis: 7, 9
- Terpenoid backbone biosynthesis: 6, 5
- Ubiquinone and other terpenoid-quinone biosynthesis: 6, 6
- Peptidoglycan biosynthesis: 6, 5
- Valine, leucine and isoleucine biosynthesis: 5, 3
- Amino sugar and nucleotide sugar metabolism: 4, 3
- Tyrosine metabolism: 4, 3
- Valine, leucine and isoleucine degradation: 4, 3
- Nicotinate and nicotinamide metabolism: 4, 2
- D-Glutamine and D-glutamate metabolism: 3, 3
- Propanoate metabolism: 3, 1
- Starch and sucrose metabolism: 3, 5
- Phenylalanine metabolism: 2, 2
- Fructose and mannose metabolism: 2, 2
- Glycerophospholipid metabolism: 2, 1
- beta-Alanine metabolism: 2, 2
- Pyruvate metabolism: 2, 2
- Lysine biosynthesis: 2, 2
- Vitamin B6 metabolism: 2, 3
- One carbon pool by folate: 2, 1
- Porphyrin and chlorophyll metabolism: 2, 2
- long-chain fatty acid activation: 2, 3
- Streptomycin biosynthesis: 1, 2
- Thiamine metabolism: 1, 1
- pentose phosphate pathway (oxidative branch) I: 1, 1
- Aminobenzoate degradation: 1, 1
- superpathway of chorismate metabolism: 1, 1
- Butanoate metabolism: 1, 3
- ophiobolin F biosynthesis: 1, 1
- Biosynthesis of siderophore group nonribosomal peptides: 1, 2
- Glutathione metabolism: 1, 3
- Inositol phosphate metabolism: 1, 1
- Carbon fixation in photosynthetic organisms: 1, 1
- Tryptophan metabolism: 1, 1
- Glycerolipid metabolism: 1, 1
- superpathway of histidine, purine, and pyrimidine biosynthesis: 1, 1
- Galactose metabolism: 1, 1
- Pentose and glucuronate interconversions: 1, 1
- aerobic respiration I (cytochrome c): 1, 4
- enterobacterial common antigen biosynthesis: 1, 2
- Carbon fixation pathways in prokaryotes: 1, 4